A KEGG organism pathway
Organism: Arthrobacter sp. QXT-31 (Prokaryotes > Bacteria > Actinomycetota > Arthrobacter) (part 7 of 8)
Projected from a reference pathway through KEGG orthologs, so not all of it need apply to this organism.

## Further reactions
Links Ubiquinol and Ubiquinone. 2 Ubiquinol + Oxygen + 4 H+ <=> 2 Ubiquinone + 2 H2O + 4 H+ (R11325, EC 7.1.1.7). Catalysed by cytochrome bd ubiquinol oxidase subunit I: BWQ92_01865, BWQ92_12445; cytochrome bd ubiquinol oxidase subunit II: BWQ92_01860, BWQ92_12450.
meso-2,6-Diaminoheptanedioate <=> UDP-N-acetylmuramoyl-L-alanyl-gamma-D-glutamyl-meso-2,6-diaminopimelate. ATP + UDP-N-acetylmuramoyl-L-alanyl-D-glutamate + meso-2,6-Diaminoheptanedioate <=> ADP + Orthophosphate + UDP-N-acetylmuramoyl-L-alanyl-gamma-D-glutamyl-meso-2,6-diaminopimelate (R02788, EC 6.3.2.13). Catalysed by UDP-N-acetylmuramoyl-L-alanyl-D-glutamate--2,6-diaminopimelate ligase: BWQ92_02175.
UDP-N-acetylmuramoyl-L-alanyl-gamma-D-glutamyl-meso-2,6-diaminopimelate <=> UDP-N-acetylmuramoyl-L-alanyl-D-glutamyl-6-carboxy-L-lysyl-D-alanyl-D-alanine. ATP + UDP-N-acetylmuramoyl-L-alanyl-gamma-D-glutamyl-meso-2,6-diaminopimelate + D-Alanyl-D-alanine <=> ADP + Orthophosphate + UDP-N-acetylmuramoyl-L-alanyl-D-glutamyl-6-carboxy-L-lysyl-D-alanyl-D-alanine (R04617, EC 6.3.2.10). Catalysed by UDP-N-acetylmuramoyl-tripeptide--D-alanyl-D-alanine ligase: BWQ92_02170.
UDP-N-acetylmuramoyl-L-alanyl-D-glutamyl-6-carboxy-L-lysyl-D-alanyl-D-alanine <=> Undecaprenyl-diphospho-N-acetylmuramoyl-L-alanyl-D-glutamyl-meso-2,6-diaminopimeloyl-D-alanyl-D-alanine. UDP-N-acetylmuramoyl-L-alanyl-D-glutamyl-6-carboxy-L-lysyl-D-alanyl-D-alanine + di-trans,poly-cis-Undecaprenyl phosphate <=> UMP + Undecaprenyl-diphospho-N-acetylmuramoyl-L-alanyl-D-glutamyl-meso-2,6-diaminopimeloyl-D-alanyl-D-alanine (R05630, EC 2.7.8.13). Catalysed by phospho-N-acetylmuramoyl-pentapeptide-transferase: BWQ92_02165.
Undecaprenyl-diphospho-N-acetylmuramoyl-L-alanyl-D-glutamyl-meso-2,6-diaminopimeloyl-D-alanyl-D-alanine <=> Undecaprenyl-diphospho-N-acetylmuramoyl-(N-acetylglucosamine)-L-alanyl-D-glutamyl-meso-2,6-diaminopimeloyl-D-alanyl-D-alanine. Undecaprenyl-diphospho-N-acetylmuramoyl-L-alanyl-D-glutamyl-meso-2,6-diaminopimeloyl-D-alanyl-D-alanine + UDP-N-acetyl-alpha-D-glucosamine <=> Undecaprenyl-diphospho-N-acetylmuramoyl-(N-acetylglucosamine)-L-alanyl-D-glutamyl-meso-2,6-diaminopimeloyl-D-alanyl-D-alanine + UDP (R05032, EC 2.4.1.227). Catalysed by UDP-N-acetylglucosamine--N-acetylmuramyl-(pentapeptide) pyrophosphoryl-undecaprenol N-acetylglucosamine transferase: BWQ92_02150.
Sucrose <=> D-Glucose + D-Fructose. Sucrose + H2O <=> D-Fructose + D-Glucose (R00801, EC 3.2.1.10, 3.2.1.20, 3.2.1.26). Catalysed by oligo-1,6-glucosidase: BWQ92_10740; alpha-glucosidase: BWQ92_07845, BWQ92_16235; beta-fructofuranosidase: BWQ92_02055.
D-Glucose <=> Sucrose. D-Glucose + Levan <=> Sucrose + Levan (R05140, EC 2.4.1.10). Catalysed by levansucrase: BWQ92_07880.
Sucrose <=> D-Fructose. Sucrose + Amylose <=> D-Fructose + Amylose (R01823, EC 2.4.1.4). Catalysed by amylosucrase: BWQ92_22200.
alpha,alpha-Trehalose <=> D-Glucose. alpha,alpha-Trehalose + Orthophosphate <=> D-Glucose + beta-D-Glucose 1-phosphate (R02727, EC 2.4.1.64). Catalysed by alpha,alpha-trehalose phosphorylase: BWQ92_08220.
UDP-glucose <=> alpha,alpha'-Trehalose 6-phosphate. UDP-glucose + alpha-D-Glucose 6-phosphate <=> UDP + alpha,alpha'-Trehalose 6-phosphate (R02737, EC 2.4.1.15). Catalysed by trehalose 6-phosphate synthase: BWQ92_06645.
alpha,alpha'-Trehalose 6-phosphate <=> alpha,alpha-Trehalose. alpha,alpha'-Trehalose 6-phosphate + H2O <=> alpha,alpha-Trehalose + Orthophosphate (R02778, EC 3.1.3.12). Catalysed by trehalose 6-phosphate phosphatase: BWQ92_06650.
Cellobiose <=> D-Glucose. Cellobiose + H2O <=> 2 D-Glucose (R00306, EC 3.2.1.21). Catalysed by beta-glucosidase: BWQ92_13795, BWQ92_16500.
Cellodextrin <=> Cellobiose. Cellodextrin + (n-2) H2O <=> (n-2) D-Glucose + Cellobiose (R02887, EC 3.2.1.21). Catalysed by beta-glucosidase: BWQ92_13795, BWQ92_16500.
beta-D-Glucoside <=> D-Glucose. beta-D-Glucoside + H2O <=> D-Glucose + ROH (R03527, EC 3.2.1.21). Catalysed by beta-glucosidase: BWQ92_13795, BWQ92_16500.
D-Glucarate <=> 5-Dehydro-4-deoxy-D-glucarate. D-Glucarate <=> 5-Dehydro-4-deoxy-D-glucarate + H2O (R02752, EC 4.2.1.40). Catalysed by glucarate dehydratase: gudD (BWQ92_10200).
5-Dehydro-4-deoxy-D-glucarate <=> 2,5-Dioxopentanoate. 5-Dehydro-4-deoxy-D-glucarate <=> 2,5-Dioxopentanoate + H2O + CO2 (R02279, EC 4.2.1.41). Catalysed by 5-dehydro-4-deoxyglucarate dehydratase: BWQ92_10190, BWQ92_14295.
5-Dehydro-4-deoxy-D-glucarate <=> 2-Hydroxy-3-oxopropanoate. 5-Dehydro-4-deoxy-D-glucarate <=> Pyruvate + 2-Hydroxy-3-oxopropanoate (R02754, EC 4.1.2.20). Catalysed by 2-dehydro-3-deoxyglucarate aldolase: BWQ92_22785.
D-Glucarate <=> 2-Dehydro-3-deoxy-D-glucarate. D-Glucarate <=> 2-Dehydro-3-deoxy-D-glucarate + H2O (R08056, EC 4.2.1.40). Catalysed by glucarate dehydratase: gudD.
L-Gulonate <=> D-Fructuronate. L-Gulonate + NAD+ <=> D-Fructuronate + NADH + H+ (R10848, EC 1.1.1.380). Catalysed by L-gulonate 5-dehydrogenase: BWQ92_13445.
L-Xylulose <=> L-Xylulose 1-phosphate. ATP + L-Xylulose <=> ADP + L-Xylulose 1-phosphate (R01902, EC 2.7.1.5). Catalysed by rhamnulokinase: BWQ92_14360.
L-Arabinose <=> L-Ribulose (R01761, EC 5.3.1.4). Catalysed by L-arabinose isomerase: BWQ92_09160.
O-Succinyl-L-homoserine <=> 2-Oxobutanoate. O-Succinyl-L-homoserine + H2O <=> 2-Oxobutanoate + Succinate + Ammonia (R00999, EC 2.5.1.48). Catalysed by cystathionine gamma-synthase: BWQ92_06795, BWQ92_16110.
O-Succinyl-L-homoserine <=> L-Homocysteine. O-Succinyl-L-homoserine + Hydrogen sulfide <=> L-Homocysteine + Succinate (R01288, EC 2.5.1.48, 2.5.1.-). Catalysed by cystathionine gamma-synthase: BWQ92_06795, BWQ92_16110; O-succinylhomoserine sulfhydrylase: BWQ92_11810.
(Indol-3-yl)acetamide <=> Indole-3-acetate. (Indol-3-yl)acetamide + H2O <=> Indole-3-acetate + Ammonia (R03096, EC 3.5.1.4). Catalysed by amidase: BWQ92_08905.
3-Indoleacetonitrile <=> Indole-3-acetate. 3-Indoleacetonitrile + 2 H2O <=> Indole-3-acetate + Ammonia (R03093, EC 3.5.5.1). Catalysed by nitrilase: BWQ92_21125.
Phenylacetyl-CoA <=> Phenylacetic acid. Phenylacetyl-CoA + H2O <=> Phenylacetic acid + CoA (R09840, EC 3.1.2.-). Catalysed by acyl-CoA thioesterase: BWQ92_14645.
3-Oxoadipyl-CoA <=> 3-Oxoadipate. Succinyl-CoA + 3-Oxoadipate <=> Succinate + 3-Oxoadipyl-CoA (R02990, EC 2.8.3.6). Catalysed by 3-oxoadipate CoA-transferase, alpha subunit: BWQ92_10810; 3-oxoadipate CoA-transferase, beta subunit: BWQ92_10815.
L-Formylkynurenine <=> Formylanthranilate. L-Formylkynurenine + H2O <=> Formylanthranilate + L-Alanine (R03936, EC 3.7.1.3). Catalysed by kynureninase: BWQ92_02840.
Anthranilate <=> L-Kynurenine. L-Kynurenine + H2O <=> Anthranilate + L-Alanine (R00987, EC 3.7.1.3). Catalysed by kynureninase: BWQ92_02840.
3-Hydroxyanthranilate <=> Cinnavalininate. 2 3-Hydroxyanthranilate + 4 Oxygen <=> Cinnavalininate + 2 Superoxide + 2 Hydrogen peroxide + 2 H+ (R02670, EC 1.11.1.21, 1.11.1.6). Catalysed by catalase: BWQ92_04300; catalase-peroxidase: BWQ92_01840.
Nicotinate D-ribonucleotide <=> Nicotinate. Nicotinate D-ribonucleotide + Diphosphate + ADP + Orthophosphate <=> Nicotinate + 5-Phospho-alpha-D-ribose 1-diphosphate + ATP + H2O + H+ (R01724, EC 6.3.4.21). Catalysed by nicotinate phosphoribosyltransferase: BWQ92_18590.
Nicotinate <=> Nicotinamide. Nicotinamide + H2O <=> Nicotinate + Ammonia (R01268, EC 3.5.1.19). Catalysed by nicotinamidase/pyrazinamidase: BWQ92_18585.
Nicotinate D-ribonucleotide <=> Deamino-NAD+. Deamino-NAD+ + H2O <=> AMP + Nicotinate D-ribonucleotide (R03004, EC 3.6.1.22). Catalysed by NAD+ diphosphatase: BWQ92_17630.
Nicotinate D-ribonucleotide <=> Nicotinate D-ribonucleoside. Nicotinate D-ribonucleotide + H2O <=> Nicotinate D-ribonucleoside + Orthophosphate (R03346, EC 3.1.3.5). Catalysed by 5'-nucleotidase: BWQ92_07665; 5'/3'-nucleotidase: BWQ92_22515.
Nicotinate D-ribonucleoside <=> Nicotinate. Nicotinate D-ribonucleoside + Orthophosphate <=> Nicotinate + alpha-D-Ribose 1-phosphate + H+ (R02295, EC 2.4.2.1). Catalysed by purine-nucleoside phosphorylase: BWQ92_03570.
NAD+ <=> NADP+. ATP + NAD+ <=> ADP + NADP+ (R00104, EC 2.7.1.23). Catalysed by NAD+ kinase: BWQ92_02425.
NAD+ <=> NADP+. NADPH + NAD+ + H+ <=> NADP+ + NADH + H+ (R13176, EC 7.1.1.1). Catalysed by proton-translocating NAD(P)+ transhydrogenase subunit alpha: BWQ92_10860, BWQ92_10865; proton-translocating NAD(P)+ transhydrogenase subunit beta: BWQ92_10870.
dGDP <=> dGTP. dGTP + Pyruvate <=> dGDP + Phosphoenolpyruvate (R01858, EC 2.7.1.40). Catalysed by pyruvate kinase: BWQ92_01455.
dGDP <=> dGMP. ATP + dGMP <=> ADP + dGDP (R02090, EC 2.7.4.8). Catalysed by guanylate kinase: BWQ92_20570.
dCDP <=> dCMP. ATP + dCMP <=> ADP + dCDP (R01665, EC 2.7.4.25). Catalysed by CMP/dCMP kinase: BWQ92_02330.
Links Enzyme N6-(lipoyl)lysine + 4-Methyl-2-oxopentanoate and [Dihydrolipoyllysine-residue (2-methylpropanoyl)transferase] S-(3-methylbutanoyl)dihydrolipoyllysine. 4-Methyl-2-oxopentanoate + Enzyme N6-(lipoyl)lysine <=> [Dihydrolipoyllysine-residue (2-methylpropanoyl)transferase] S-(3-methylbutanoyl)dihydrolipoyllysine + CO2 (R01702, EC 1.2.4.4). Catalysed by 2-oxoisovalerate dehydrogenase E1 component subunit alpha: BWQ92_03055, BWQ92_11025, BWQ92_15320; 2-oxoisovalerate dehydrogenase E1 component subunit beta: BWQ92_03050, BWQ92_11030, BWQ92_15325.
L-Alanine <=> Pyruvate. L-Alanine + NAD+ + H2O <=> Pyruvate + Ammonia + NADH + H+ (R00396, EC 1.4.1.1). Catalysed by alanine dehydrogenase: BWQ92_11085.
L-Alanine <=> D-Alanine (R00401, EC 5.1.1.1). Catalysed by alanine racemase: BWQ92_16890.
2,3-Dihydroxytoluene <=> 2-Hydroxy-6-keto-2,4-heptadienoate. 2,3-Dihydroxytoluene + Oxygen <=> 2-Hydroxy-6-keto-2,4-heptadienoate (R04089, EC 1.13.11.2). Catalysed by catechol 2,3-dioxygenase: BWQ92_19100.
Formate <=> CO2. Formate + NAD+ <=> H+ + CO2 + NADH (R00519, EC 1.17.1.9). Catalysed by formate dehydrogenase major subunit: BWQ92_17235, BWQ92_17240; formate dehydrogenase iron-sulfur subunit: BWQ92_17245.
4-Guanidinobutanamide <=> 4-Guanidinobutanoate. 4-Guanidinobutanamide + H2O <=> 4-Guanidinobutanoate + Ammonia (R03180, EC 3.5.1.4). Catalysed by amidase: BWQ92_08905.
Indole <=> L-Tryptophan. L-Serine + Indole <=> L-Tryptophan + H2O (R00674, EC 4.2.1.20). Catalysed by tryptophan synthase alpha chain: BWQ92_01475; tryptophan synthase beta chain: BWQ92_01480.
3-Dehydroshikimate <=> Shikimate. Shikimate + NAD+ <=> 3-Dehydroshikimate + NADH + H+ (R06847, EC 1.1.1.24). Catalysed by quinate/shikimate dehydrogenase (NAD+): BWQ92_10770.
Pyridoxamine phosphate <=> Pyridoxamine. ATP + Pyridoxamine <=> ADP + Pyridoxamine phosphate (R02493, EC 2.7.1.35). Catalysed by pyridoxine kinase: BWQ92_07275.
D-Gluconic acid <=> 6-Phospho-D-gluconate. ATP + D-Gluconic acid <=> ADP + 6-Phospho-D-gluconate (R01737, EC 2.7.1.12). Catalysed by gluconokinase: BWQ92_04660, BWQ92_05375, BWQ92_13350.
O-Phospho-L-serine <=> L-Cysteine. O-Phospho-L-serine + Hydrogen sulfide <=> L-Cysteine + Orthophosphate (R07274, EC 2.5.1.47). Catalysed by cysteine synthase: BWQ92_18335, BWQ92_19650.
Androstenedione <=> Androsta-1,4-diene-3,17-dione. Androstenedione + Acceptor <=> Androsta-1,4-diene-3,17-dione + Reduced acceptor (R09884, EC 1.3.99.4). Catalysed by 3-oxosteroid 1-dehydrogenase: BWQ92_13440.
3-Hydroxy-9,10-secoandrosta-1,3,5(10)-triene-9,17-dione <=> 3,4-Dihydroxy-9,10-secoandrosta-1,3,5(10)-triene-9,17-dione. 3-Hydroxy-9,10-secoandrosta-1,3,5(10)-triene-9,17-dione + Reduced FMN + Oxygen <=> 3,4-Dihydroxy-9,10-secoandrosta-1,3,5(10)-triene-9,17-dione + FMN + H2O (R09819, EC 1.14.14.12). Catalysed by 3-hydroxy-9,10-secoandrosta-1,3,5(10)-triene-9,17-dione monooxygenase reductase component: BWQ92_10700, BWQ92_13245.
Thymine <=> Thymidine. Thymidine + Orthophosphate <=> Thymine + 2-Deoxy-D-ribose 1-phosphate (R01570, EC 2.4.2.4). Catalysed by thymidine phosphorylase: BWQ92_04095.
Thymidine <=> dTMP. ATP + Thymidine <=> ADP + dTMP (R01567, EC 2.7.1.21). Catalysed by thymidine kinase: BWQ92_01800.
dTTP <=> dTMP. dTTP + H2O <=> dTMP + Diphosphate (R11323, EC 3.6.1.-). Catalysed by nucleoside triphosphate pyrophosphatase: BWQ92_03520.
Thymidine <=> dTMP. dTMP + H2O <=> Thymidine + Orthophosphate (R01569, EC 3.1.3.5). Catalysed by 5'-nucleotidase: BWQ92_07665; 5'/3'-nucleotidase: BWQ92_22515.
7,8-Diaminononanoate <=> 8-Amino-7-(carboxyamino)nonanoate. 7,8-Diaminononanoate + CO2 <=> 8-Amino-7-(carboxyamino)nonanoate (R12933, EC 6.3.3.3). Catalysed by dethiobiotin synthetase: BWQ92_22375.
Biotin <=> Biotinyl-5'-AMP. ATP + Biotin <=> Diphosphate + Biotinyl-5'-AMP (R01074, EC 6.3.4.15). Catalysed by BirA family transcriptional regulator, biotin operon repressor / biotin---[acetyl-CoA-carboxylase] ligase: BWQ92_03470.
Biotinyl-5'-AMP <=> Holo-[carboxylase]. Biotinyl-5'-AMP + Apo-[carboxylase] <=> AMP + Holo-[carboxylase] (R05145, EC 6.3.4.15). Catalysed by BirA family transcriptional regulator, biotin operon repressor / biotin---[acetyl-CoA-carboxylase] ligase: BWQ92_03470.
(S)-Allantoin <=> (R)(-)-Allantoin (R03925, EC 5.1.99.3). Catalysed by allantoin racemase: BWQ92_10925, BWQ92_13955.
(S)-Ureidoglycine <=> (S)-Ureidoglycolate. (S)-Ureidoglycine + H2O <=> (S)-Ureidoglycolate + Ammonia (R05554, EC 3.5.3.26). Catalysed by (S)-ureidoglycine aminohydrolase: BWQ92_13855.
Urea <=> HCO3-. Urea + 2 H2O <=> HCO3- + 2 Ammonia (R13420, EC 3.5.1.5). Catalysed by urease subunit alpha: BWQ92_08515; urease subunit beta: BWQ92_08520; urease subunit gamma: BWQ92_08525.
HCO3- <=> CO2. HCO3- + H+ <=> CO2 + H2O (R10092, EC 4.2.1.1). Catalysed by carbonic anhydrase: BWQ92_03895, BWQ92_12045, BWQ92_19215.
ADP-glucose <=> alpha-Maltose 1-phosphate. ADP-glucose + D-Glucose 1-phosphate <=> ADP + alpha-Maltose 1-phosphate (R11530, EC 2.4.1.342). Catalysed by alpha-maltose-1-phosphate synthase: BWQ92_21245.
alpha-Maltose 1-phosphate <=> Amylose. alpha-Maltose 1-phosphate + Amylose(n) <=> Orthophosphate + Amylose(n+2) (R09994, EC 2.4.99.16). Catalysed by starch synthase (maltosyl-transferring): BWQ92_06700.
Starch <=> Dextrin. Starch <=> Dextrin + Maltose (R02112, EC 3.2.1.1). Catalysed by alpha-amylase: BWQ92_08435; maltose alpha-D-glucosyltransferase / alpha-amylase: BWQ92_06695.
Maltodextrin <=> Maltose. Maltodextrin + H2O <=> Maltose (R11262, EC 3.2.1.1). Catalysed by alpha-amylase: BWQ92_08435; maltose alpha-D-glucosyltransferase / alpha-amylase: BWQ92_06695.
Maltose <=> D-Glucose. Maltose + H2O <=> 2 D-Glucose (R00028, EC 3.2.1.20). Catalysed by alpha-glucosidase: BWQ92_07845, BWQ92_16235.
Maltose <=> alpha,alpha-Trehalose (R01557, EC 5.4.99.16). Catalysed by maltose alpha-D-glucosyltransferase / alpha-amylase: BWQ92_06695.
Maltose <=> D-Glucose. Amylose + n D-Glucose <=> n Maltose (R05196, EC 2.4.1.25). Catalysed by 4-alpha-glucanotransferase: BWQ92_08440.
4a-Hydroxytetrahydrobiopterin <=> Dihydrobiopterin. 4a-Hydroxytetrahydrobiopterin <=> Dihydrobiopterin + H2O (R04734, EC 4.2.1.96). Catalysed by 4a-hydroxytetrahydrobiopterin dehydratase: BWQ92_17500.
Tetrahydrobiopterin <=> 7,8-Dihydrobiopterin. Tetrahydrobiopterin + NADP+ <=> 7,8-Dihydrobiopterin + NADPH + H+ (R11765, EC 1.5.1.3). Catalysed by dihydrofolate reductase: BWQ92_16315.
Naringenin <=> Naringenin 7-O-beta-D-glucoside. Naringenin 7-O-beta-D-glucoside + H2O <=> Naringenin + beta-D-Glucose (R13081, EC 3.2.1.21). Catalysed by beta-glucosidase: BWQ92_13795, BWQ92_16500.
Tyramine <=> 4-Hydroxyphenylacetaldehyde. Tyramine + H2O + Oxygen <=> 4-Hydroxyphenylacetaldehyde + Ammonia + Hydrogen peroxide (R02382, EC 1.4.3.21). Catalysed by primary-amine oxidase: BWQ92_06390, BWQ92_08605.
L-2,4-Diaminobutanoate <=> 1,3-Diaminopropane. L-2,4-Diaminobutanoate <=> 1,3-Diaminopropane + CO2 (R07650, EC 4.1.1.86). Catalysed by L-2,4-diaminobutyrate decarboxylase: BWQ92_08320.
1,3-Diaminopropane <=> 3-Aminopropanal. 1,3-Diaminopropane + Oxygen + H2O <=> 3-Aminopropanal + Ammonia + Hydrogen peroxide (R03139, EC 1.4.3.21). Catalysed by primary-amine oxidase: BWQ92_06390, BWQ92_08605.
(S)-4-Hydroxymandelonitrile <=> Dhurrin. Dhurrin + H2O <=> (S)-4-Hydroxymandelonitrile + beta-D-Glucose (R10035, EC 3.2.1.21). Catalysed by beta-glucosidase: BWQ92_13795, BWQ92_16500.
Reduced FMN <=> FMN. Reduced FMN + NADP+ <=> FMN + NADPH + H+ (R05706, EC 1.5.1.38). Catalysed by FMN reductase: BWQ92_10555.
2-Hydroxyhepta-2,4-dienedioate <=> 2,4-Dihydroxyhept-2-enedioate. 2-Hydroxyhepta-2,4-dienedioate + H2O <=> 2,4-Dihydroxyhept-2-enedioate (R06897, EC 4.2.1.-). Catalysed by 2-oxo-hept-3-ene-1,7-dioate hydratase: BWQ92_08665.
2-Oxohept-3-enedioate <=> 2,4-Dihydroxyhept-2-enedioate. 2-Oxohept-3-enedioate + H2O <=> 2,4-Dihydroxyhept-2-enedioate (R04132, EC 4.2.1.-). Catalysed by 2-oxo-hept-3-ene-1,7-dioate hydratase: BWQ92_08665.
L-Ribulose 5-phosphate <=> L-Ribulose. ATP + L-Ribulose <=> ADP + L-Ribulose 5-phosphate (R02439, EC 2.7.1.16). Catalysed by L-ribulokinase: BWQ92_09170.
Formaldehyde <=> Formate. Formaldehyde + NAD+ + H2O <=> Formate + NADH + H+ (R00604, EC 1.2.1.46). Catalysed by glutathione-independent formaldehyde dehydrogenase: BWQ92_05505, BWQ92_22705.
S-(Hydroxymethyl)glutathione <=> S-Formylglutathione. S-(Hydroxymethyl)glutathione + NAD+ <=> S-Formylglutathione + NADH + H+ (R06983, EC 1.1.1.284). Catalysed by S-(hydroxymethyl)glutathione dehydrogenase / alcohol dehydrogenase: BWQ92_22770.
Methylamine <=> N-Methyl-L-glutamate. Methylamine + L-Glutamate <=> Ammonia + N-Methyl-L-glutamate (R01586, EC 2.1.1.21). Catalysed by methylamine---glutamate N-methyltransferase subunit A: BWQ92_09555; methylamine---glutamate N-methyltransferase subunit B: BWQ92_09550; methylamine---glutamate N-methyltransferase subunit C: BWQ92_09545.
Trimethylamine <=> Trimethylamine N-oxide. Trimethylamine + NADPH + H+ + Oxygen <=> Trimethylamine N-oxide + NADP+ + H2O (R05623, EC 1.14.13.148). Catalysed by trimethylamine monooxygenase: BWQ92_06315.
Dopamine <=> 3,4-Dihydroxyphenylacetaldehyde. Dopamine + H2O + Oxygen <=> 3,4-Dihydroxyphenylacetaldehyde + Ammonia + Hydrogen peroxide (R04300, EC 1.4.3.21). Catalysed by primary-amine oxidase: BWQ92_06390, BWQ92_08605.
5-Oxoproline <=> L-Glutamate. ATP + 5-Oxoproline + 2 H2O <=> ADP + Orthophosphate + L-Glutamate (R00251, EC 3.5.2.9). Catalysed by 5-oxoprolinase (ATP-hydrolysing) subunit A: BWQ92_05390, BWQ92_08200, BWQ92_13310, BWQ92_13530; 5-oxoprolinase (ATP-hydrolysing) subunit B: BWQ92_05395, BWQ92_13315; 5-oxoprolinase (ATP-hydrolysing) subunit C: BWQ92_05400, BWQ92_13320.
Propanoate <=> Propanoyl-CoA. ATP + Propanoate + CoA <=> AMP + Diphosphate + Propanoyl-CoA (R00925, EC 6.2.1.1). Catalysed by acetyl-CoA synthetase: BWQ92_07605, BWQ92_07755, BWQ92_14115.
Propanoate <=> Propanoyl-CoA. Acetyl-CoA + Propanoate <=> Acetate + Propanoyl-CoA (R00928, EC 2.8.3.1). Catalysed by propionate CoA-transferase: BWQ92_10095.
Propanoate <=> Propanoyl phosphate. ATP + Propanoate <=> ADP + Propanoyl phosphate (R01353, EC 2.7.2.1). Catalysed by acetate kinase: BWQ92_14665.
D-Tagatose 6-phosphate <=> D-Tagatose 1,6-bisphosphate. D-Tagatose 6-phosphate + ATP <=> D-Tagatose 1,6-bisphosphate + ADP (R03236, EC 2.7.1.11). Catalysed by ATP-dependent phosphofructokinase / diphosphate-dependent phosphofructokinase: BWQ92_09835, BWQ92_16380.
D-Tagatose 1,6-bisphosphate <=> D-Glyceraldehyde 3-phosphate. D-Tagatose 1,6-bisphosphate <=> Glycerone phosphate + D-Glyceraldehyde 3-phosphate (R01069, EC 4.1.2.40). Catalysed by tagatose 1,6-diphosphate aldolase GatY/KbaY: BWQ92_08345.
myo-Inositol 4-phosphate <=> myo-Inositol. myo-Inositol 4-phosphate + H2O <=> myo-Inositol + Orthophosphate (R01186, EC 3.1.3.25). Catalysed by myo-inositol-1(or 4)-monophosphatase: BWQ92_03395, BWQ92_05930.
Glycerone <=> Glycerone phosphate. Phosphoenolpyruvate + Glycerone <=> Pyruvate + Glycerone phosphate (R01012, EC 2.7.1.121). Catalysed by phosphoenolpyruvate---glycerone phosphotransferase subunit DhaK: BWQ92_08745; phosphoenolpyruvate---glycerone phosphotransferase subunit DhaL: BWQ92_08740; phosphoenolpyruvate---glycerone phosphotransferase subunit DhaM: BWQ92_08735.
Agmatine <=> N-Carbamoylputrescine. Agmatine + H2O <=> N-Carbamoylputrescine + Ammonia (R01416, EC 3.5.3.12). Catalysed by agmatine deiminase: BWQ92_06200.
N-Carbamoylputrescine <=> Putrescine. N-Carbamoylputrescine + H2O <=> Putrescine + CO2 + Ammonia (R01152, EC 3.5.1.53). Catalysed by N-carbamoylputrescine amidase: BWQ92_06195.
Putrescine <=> 4-Aminobutyraldehyde. Putrescine + Oxygen + H2O <=> 4-Aminobutyraldehyde + Ammonia + Hydrogen peroxide (R01151, EC 1.4.3.10). Catalysed by putrescine oxidase: BWQ92_09985.
4-Aminobutyraldehyde <=> 4-Aminobutanoate. 4-Aminobutyraldehyde + NAD+ + H2O <=> 4-Aminobutanoate + NADH + H+ (R02549, EC 1.2.1.19). Catalysed by aminobutyraldehyde dehydrogenase: BWQ92_06245.
N-Methylputrescine <=> 1-Methylpyrrolinium. N-Methylputrescine + Oxygen + H+ <=> 1-Methylpyrrolinium + Hydrogen peroxide + Ammonia (R04027, EC 1.4.3.21). Catalysed by primary-amine oxidase: BWQ92_06390, BWQ92_08605.
3,4-Dihydroxymandelaldehyde <=> 3,4-Dihydroxyphenylethyleneglycol. 3,4-Dihydroxyphenylethyleneglycol + NAD+ <=> 3,4-Dihydroxymandelaldehyde + NADH + H+ (R04880, EC 1.1.1.1). Catalysed by S-(hydroxymethyl)glutathione dehydrogenase / alcohol dehydrogenase: BWQ92_22770; alcohol dehydrogenase, propanol-preferring: BWQ92_15985.
Creatine <=> Sarcosine. Creatine + H2O <=> Sarcosine + Urea (R01566, EC 3.5.3.3). Catalysed by creatinase: BWQ92_15530.
Creatinine <=> N-Methylhydantoin. Creatinine + H2O <=> N-Methylhydantoin + Ammonia (R02922, EC 3.5.4.21). Catalysed by cytosine/creatinine deaminase: BWQ92_22500.
L-Glutamate 5-semialdehyde <=> L-Glutamate. L-Glutamate 5-semialdehyde + NAD+ + H2O <=> L-Glutamate + NADH + H+ (R00245, EC 1.2.1.88). Catalysed by RHH-type transcriptional regulator, proline utilization regulon repressor / proline dehydrogenase / delta 1-pyrroline-5-carboxylate dehydrogenase: BWQ92_11660.
Parapyruvate <=> Pyruvate. Parapyruvate <=> 2 Pyruvate (R00008, EC 4.1.3.17). Catalysed by 4-hydroxy-4-methyl-2-oxoglutarate aldolase: BWQ92_13275.
D-Galactose <=> D-Tagatose (R13545, EC 5.3.1.4). Catalysed by L-arabinose isomerase: BWQ92_09160.
UDP-L-arabinose <=> UDP-L-arabinofuranose (R09009, EC 5.4.99.9). Catalysed by UDP-galactopyranose mutase: BWQ92_17945.
Arabinan <=> L-Arabinose. Arabinan + H2O <=> Arabinan + L-Arabinose (R01762, EC 3.2.1.55). Catalysed by alpha-L-arabinofuranosidase: BWQ92_13160.
Raffinose <=> Sucrose. Raffinose + H2O <=> D-Galactose + Sucrose (R01103, EC 3.2.1.22). Catalysed by alpha-galactosidase: BWQ92_14080.
Raffinose <=> Melibiose. Raffinose + H2O <=> Melibiose + D-Fructose (R02410, EC 3.2.1.26). Catalysed by beta-fructofuranosidase: BWQ92_02055.
Melibiose <=> D-Glucose. Melibiose + H2O <=> D-Galactose + D-Glucose (R01101, EC 3.2.1.22). Catalysed by alpha-galactosidase: BWQ92_14080.
Stachyose <=> D-Gal alpha 1->6D-Gal alpha 1->6D-Glucose. Stachyose + H2O <=> D-Gal alpha 1->6D-Gal alpha 1->6D-Glucose + D-Fructose (R03635, EC 3.2.1.26). Catalysed by beta-fructofuranosidase: BWQ92_02055.
D-Gal alpha 1->6D-Gal alpha 1->6D-Glucose <=> D-Galactose. D-Gal alpha 1->6D-Gal alpha 1->6D-Glucose + H2O <=> D-Galactose + Melibiose (R05549, EC 3.2.1.22). Catalysed by alpha-galactosidase: BWQ92_14080.
Raffinose <=> Stachyose. Stachyose + H2O <=> Raffinose + D-Galactose (R03634, EC 3.2.1.22). Catalysed by alpha-galactosidase: BWQ92_14080.
sn-Glycerol 3-phosphate <=> Glycerol. sn-Glycerol 3-phosphate + H2O <=> Glycerol + Orthophosphate (R00841, EC 3.1.3.21). Catalysed by glycerol-1-phosphatase: BWQ92_02440.
sn-Glycerol 3-phosphate <=> Glycerone phosphate. sn-Glycerol 3-phosphate + NAD+ <=> Glycerone phosphate + NADH + H+ (R00842, EC 1.1.1.94). Catalysed by glycerol-3-phosphate dehydrogenase (NAD(P)+): BWQ92_18980.
sn-Glycerol 3-phosphate <=> Glycerone phosphate. sn-Glycerol 3-phosphate + NADP+ <=> Glycerone phosphate + NADPH + H+ (R00844, EC 1.1.1.94). Catalysed by glycerol-3-phosphate dehydrogenase (NAD(P)+): BWQ92_18980.
sn-Glycerol 3-phosphate <=> Glycerol. ATP + Glycerol <=> ADP + sn-Glycerol 3-phosphate (R00847, EC 2.7.1.30). Catalysed by glycerol kinase: BWQ92_20635.
sn-Glycerol 3-phosphate <=> Glycerone phosphate. sn-Glycerol 3-phosphate + FAD <=> Glycerone phosphate + FADH2 (R00848, EC 1.1.5.3). Catalysed by glycerol-3-phosphate dehydrogenase: BWQ92_16990, BWQ92_20625.
1,2-Diacyl-sn-glycerol <=> Phosphatidate. ATP + 1,2-Diacyl-sn-glycerol <=> ADP + Phosphatidate (R02240, EC 2.7.1.107). Catalysed by diacylglycerol kinase (ATP): BWQ92_00210, BWQ92_08885, BWQ92_10910, BWQ92_21645, BWQ92_22830.
N-Acetyl-D-glucosamine 6-phosphate <=> D-Glucosamine 6-phosphate. N-Acetyl-D-glucosamine 6-phosphate + H2O <=> D-Glucosamine 6-phosphate + Acetate (R02059, EC 3.5.1.25). Catalysed by N-acetylglucosamine-6-phosphate deacetylase: BWQ92_09365.
Phytic acid <=> D-myo-Inositol 1,2,4,5,6-pentakisphosphate. Phytic acid + H2O <=> D-myo-Inositol 1,2,4,5,6-pentakisphosphate + Orthophosphate (R03371, EC 3.1.3.8). Catalysed by 3-phytase: BWQ92_20665.
Lactosylceramide <=> Globotriaosylceramide. H2O + Globotriaosylceramide <=> D-Galactose + Lactosylceramide (R05961, EC 3.2.1.22). Catalysed by alpha-galactosidase: BWQ92_14080.
CDP-diacylglycerol <=> Phosphatidylglycerophosphate. CDP-diacylglycerol + sn-Glycerol 3-phosphate <=> CMP + Phosphatidylglycerophosphate (R01801, EC 2.7.8.5). Catalysed by CDP-diacylglycerol---glycerol-3-phosphate 3-phosphatidyltransferase: BWQ92_02740.
CDP-diacylglycerol + Phosphatidylglycerol <=> Cardiolipin. Phosphatidylglycerol + CDP-diacylglycerol <=> Cardiolipin + CMP (R02030, EC 2.7.8.41). Catalysed by cardiolipin synthase (CMP-forming): BWQ92_03165.
Cardiolipin <=> Phosphatidylglycerol. 2 Phosphatidylglycerol <=> Cardiolipin + Glycerol (R07390, EC 2.7.8.-). Catalysed by cardiolipin synthase A/B: BWQ92_11850.
D-Glucose 6-phosphate <=> D-Glucose. ATP + D-Glucose <=> ADP + D-Glucose 6-phosphate (R00299, EC 2.7.1.2). Catalysed by glucokinase: BWQ92_02260.
D-Glucose 6-phosphate <=> D-Fructose 6-phosphate (R00771, EC 5.3.1.9). Catalysed by glucose-6-phosphate isomerase: BWQ92_21810.
D-Glucose 6-phosphate <=> 1D-myo-Inositol 3-phosphate (R07324, EC 5.5.1.4). Catalysed by myo-inositol-1-phosphate synthase: BWQ92_07350, BWQ92_12650, BWQ92_16850.
D-Ornithine <=> D-Arginine. D-Arginine + H2O <=> D-Ornithine + Urea (R02458, EC 3.5.3.10). Catalysed by guanidinobutyrase / D-arginase: BWQ92_05785.
Glutathione <=> Cys-Gly. Glutathione + H2O <=> Cys-Gly + L-Glutamate (R00494, EC 3.4.19.13). Catalysed by gamma-glutamyltranspeptidase / glutathione hydrolase: BWQ92_05610, BWQ92_22275.
Cys-Gly <=> Glycine + L-Cysteine. Cys-Gly + H2O <=> L-Cysteine + Glycine (R00899, EC 3.4.11.1, 3.4.11.2). Catalysed by leucyl aminopeptidase: BWQ92_01915; aminopeptidase N: BWQ92_19810, BWQ92_21290.
Glutathione <=> (5-L-Glutamyl)-L-amino acid. Glutathione + L-Amino acid <=> Cys-Gly + (5-L-Glutamyl)-L-amino acid (R01262, EC 2.3.2.2). Catalysed by gamma-glutamyltranspeptidase / glutathione hydrolase: BWQ92_05610, BWQ92_22275.
R-S-Glutathione <=> R-S-Cysteinylglycine. R-S-Glutathione + H2O <=> R-S-Cysteinylglycine + L-Glutamate (R03916, EC 2.3.2.2). Catalysed by gamma-glutamyltranspeptidase / glutathione hydrolase: BWQ92_05610, BWQ92_22275.
R-S-Cysteinylglycine <=> S-Substituted L-cysteine. R-S-Cysteinylglycine + H2O <=> S-Substituted L-cysteine + Glycine (R04951, EC 3.4.11.1, 3.4.11.2). Catalysed by leucyl aminopeptidase: BWQ92_01915; aminopeptidase N: BWQ92_19810, BWQ92_21290.
L-Fucose <=> L-Fucono-1,5-lactone. L-Fucose + NAD+ <=> L-Fucono-1,5-lactone + NADH + H+ (R08926, EC 1.1.1.122). Catalysed by D-threo-aldose 1-dehydrogenase: BWQ92_22675.

The pathway described above: Metabolic pathways - Arthrobacter sp. QXT-31
KEGG pathway arq01100
